Roseibacterium-elongatum (paromita98/RECONSTRUCTION-OF-GENOME-SCALE-METABOLIC-MODEL): pyruvate fermentation to ethanol III
Organism: Roseicyclus elongatus
22 reactions and 1 gene.

reaction | equation | compartment | EC | gene rule | PMID
rxn00543_c0: Ethanol:NAD+ oxidoreductase | NAD + Ethanol ⇌ H+ + NADH + Acetaldehyde | cytosol | 1.1.1.1 | - | -
rxn00171_c0: acetaldehyde:NAD+ oxidoreductase (CoA-acetylating) | NAD + CoA + Acetaldehyde ⇌ H+ + NADH + Acetyl-CoA | cytosol | 1.2.1.10 | - | -
rxn05938_c0: pyruvate ferredoxin oxidoreductase | H+ + CO2 + Acetyl-CoA + 2 Reducedferredoxin ⇌ Pyruvate + CoA + 2 Oxidizedferredoxin | cytosol | 1.2.7.1, 1.2.7.2 | - | -
rxn10951_c0: PDH2 | 2 H+ + Pyruvate + CoA + FMN → CO2 + Acetyl-CoA + FMNH2 | cytosol | 1.2.7.1, 1.2.7.2 | - | -
rxn05940_c0: 2-oxobutanoate:ferredoxin 2-oxidoreductase (CoA-propionylating) | CoA + 2-Oxobutyrate + 2 Oxidizedferredoxin → H+ + CO2 + Propionyl-CoA + 2 Reducedferredoxin | cytosol | 1.2.7.1, 1.2.7.2 | - | -
rxn00763_c0: Glycerol:NAD+ oxidoreductase | NAD + Glycerol ⇌ H+ + NADH + D-Glyceraldehyde | cytosol | 1.1.1.1 | - | -
rxn00869_c0: butanal:NAD+ oxidoreductase (CoA-acylating) | NAD + CoA + Butanal ⇌ H+ + NADH + Butyryl-CoA | cytosol | 1.2.1.10 | - | -
rxn01530_c0: Retinol:NAD+ oxidoreductase | NAD + Retinol ⇌ H+ + NADH + Retinal | cytosol | 1.1.1.105 | NZ_CP004372_1_1499462_1498662 | -
rxn01710_c0: Propane-1,3-diol:NAD+ 1-oxidoreductase | H+ + NADH + Propanal ⇌ NAD + Optal | cytosol | 1.1.1.1 | - | -
rxn01902_c0: Phenylethylalcohol:NAD+ oxidoreductase | NAD + 2-phenylethanol ⇌ H+ + NADH + alpha-Tolualdehyde | cytosol | 1.1.1.1 | - | -
rxn02996_c0: 4-Hydroxyphenylethanol:NAD+ oxidoreductase | NAD + Tyrosol ⇌ H+ + NADH + 4-Hydroxyphenylacetaldehyde | cytosol | 1.1.1.1 | - | -
rxn03282_c0: rxn03282 | NAD + 5beta-Cholestane-3alpha,7alpha,26-triol ⇌ H+ + NADH + 3alpha,7alpha-Dihydroxy-5beta-cholestan-26-al | cytosol | 1.1.1.1 | - | -
rxn03333_c0: 3,4-Dihydroxyphenylethyleneglycol:NAD+ oxidoreductase | NAD + 3,4-Dihydroxyphenylethyleneglycol ⇌ H+ + NADH + 3,4-Dihydroxymandelaldehyde | cytosol | 1.1.1.1 | - | -
rxn03955_c0: 3-Methylbutanol:NAD(P) oxidoreductase | NAD + Isoamyl alcohol ⇌ H+ + NADH + 3-Methylbutanal | cytosol | 1.1.1.1 | - | -
rxn04726_c0: 1-hydroxymethylnaphthalene:NAD+ oxidoreductase | NAD + 1-Naphthalenemethanol ⇌ H+ + NADH + 1-Naphthaldehyde | cytosol | 1.1.1.1 | - | -
rxn04736_c0: (2-naphthyl)methanol:NAD+ oxidoreductase | NAD + (2-Naphthyl)methanol ⇌ H+ + NADH + 2-Naphthaldehyde | cytosol | 1.1.1.1 | - | -
rxn04908_c0: Trichloroethanol:NAD+ oxidoreductase | H+ + NADH + Chloral hydrate → H2O + NAD + Trichloroethanol | cytosol | 1.1.1.1 | - | -
rxn11809_c0: alcophosphamide:NAD+ oxidoreductase | H+ + NADH + Aldophosphamide ⇌ NAD + Alcophosphamide | cytosol | 1.1.1.1 | - | -
rxn11834_c0: 2-phenyl-1,3-propanediol monocarbamate:NAD+ oxidoreductase | NAD + 2-Phenyl-1,3-propanediol monocarbamate ⇌ H+ + NADH + 3-Carbamoyl-2-phenylpropionaldehyde | cytosol | 1.1.1.1 | - | -
rxn11838_c0: 4-hydroxy-5-phenyltetrahydro-1,3-oxazin-2-one:NAD+ oxidoreductase | NAD + 4-Hydroxy-5-phenyltetrahydro-1,3-oxazin-2-one ⇌ H+ + NADH + 5-Phenyl-1,3-oxazinane-2,4-dione | cytosol | 1.1.1.1 | - | -
rxn14054_c0: trans-3-Chloro-2-propene-1-ol:NAD+ oxidoreductase | NAD + trans-3-Chloro-2-propene-1-ol ⇌ H+ + NADH + 3-Chloroallyl aldehyde | cytosol | 1.1.1.1 | - | -
rxn14089_c0: cis-3-Chloro-2-propene-1-ol:NAD+ oxidoreductase | NAD + cis-3-Chloro-2-propene-1-ol ⇌ H+ + NADH + cis-3-Chloroallyl aldehyde | cytosol | 1.1.1.1 | - | -